Retinol metabolism in Lactiplantibacillus plantarum
Subsystem of Lactobacillus plantarum strain FlyG10.1.5 (Tjmoutinho/Lactobacillus), a genome-scale metabolic model of Lactiplantibacillus plantarum. It holds 4 reactions and 6 genes.
The model file names no subsystems; reactions are grouped by the subsystem or pathway that their identifiers have in BiGG, VMH, KEGG or MetaCyc, so a group may be only a fragment of its pathway.

1. Palmitoyl-CoA:retinol O-acyltransferase, EC 2.3.1.76
   Palmitoyl-CoA + Retinol <=> CoA + Retinol palmitate  (cytosol)
   Genes: 1590_._607_._peg_._545

2. Acyl-CoA:retinol O-acyltransferase, EC 2.3.1.76
   Retinol + Acyl-CoA <=> CoA + H+ + Retinyl ester  (cytosol)
   Genes: 1590_._607_._peg_._545

3. Retinol:NAD+ oxidoreductase, EC 1.1.1.1, 1.1.1.105
   NAD + Retinol <=> NADH + H+ + Retinal  (cytosol)
   Genes: 1590_._607_._peg_._1580 or 1590_._607_._peg_._1682 or 1590_._607_._peg_._3200 or 1590_._607_._peg_._362 or 1590_._607_._peg_._39

4. Palmitoyl-CoA:retinol O-acyltransferase, EC 2.3.1.76
   Palmitoyl-CoA + 11-cis-Retinol <=> CoA + 11-cis-Retinyl palmitate  (cytosol)
   Genes: 1590_._607_._peg_._545

Genes: 1590_._607_._peg_._545, 1590_._607_._peg_._1580, 1590_._607_._peg_._1682, 1590_._607_._peg_._3200, 1590_._607_._peg_._362, 1590_._607_._peg_._39